One subsystem of Lactobacillus salivarius strain KLW003 (Tjmoutinho/Lactobacillus), a genome-scale metabolic model of Ligilactobacillus salivarius: 6 reactions and 9 genes.
The model file names no subsystems; reactions are grouped by the subsystem or pathway that their identifiers have in BiGG, VMH, KEGG or MetaCyc, so a group may be only a fragment of its pathway.

1. ATP:alpha-D-glucose-1-phosphate adenylyltransferase, EC 2.7.7.27
   ATP + Glucose-1-phosphate <-> PPi + ADPglucose  (cytosol)
   Genes: (1624__SBML_DOT^SBML_DOT__peg_._141 or 1624__SBML_DOT^SBML_DOT__peg_._2392) and 1624__SBML_DOT^SBML_DOT__peg_._2393

2. alpha,alpha-Trehalose:orthophosphate beta-D-glucosyltransferase, EC 2.4.1.64
   Phosphate + TRHL <-> D-Glucose + beta-D-Glucose 1-phosphate  (cytosol)
   Genes: 1624__SBML_DOT^SBML_DOT__peg_._2406

3. Maltose:phosphate 1-beta-D-glucosyltransferase, EC 2.4.1.8
   Phosphate + Maltose <-> D-Glucose + beta-D-Glucose 1-phosphate  (cytosol)
   Genes: 1624__SBML_DOT^SBML_DOT__peg_._2406

4. alpha,alpha-Trehalose-6-phosphate phosphoglucohydrolase, EC 3.2.1.122, 3.2.1.93
   H2O + Trehalose 6-phosphate <-> D-Glucose + D-glucose-6-phosphate  (cytosol)
   Genes: 1624__SBML_DOT^SBML_DOT__peg_._1536 or 1624__SBML_DOT^SBML_DOT__peg_._2224 or 1624__SBML_DOT^SBML_DOT__peg_._413

5. beta-D-Glucose 1-phosphate 1,6-phosphomutase, EC 5.4.2.6
   beta-D-Glucose 1-phosphate <-> beta-D-Glucose 6-phosphate  (cytosol)
   Genes: 1624__SBML_DOT^SBML_DOT__peg_._2407 or 1624__SBML_DOT^SBML_DOT__peg_._2407

6. 3-phospho-D-glyceroyl-phosphate:alpha-D-glucose-1-phosphate 6-phosphotransferase, EC 2.7.1.106
   H+ + Glucose-1-phosphate + 1,3-Bisphospho-D-glycerate <-> 3-Phosphoglycerate + alpha-D-glucose-1,6-biphosphate  (cytosol)
   Genes: 1624__SBML_DOT^SBML_DOT__peg_._1840

Subsystem: Starch and sucrose metabolism